Cysteine and methionine metabolism in Campylobacter jejuni subsp. jejuni 00-2544
Subsystem of 1383068.3 (emmamglass/Bacterial_Pathogens_GENRE_Database), a genome-scale metabolic model of Campylobacter jejuni subsp. jejuni 00-2544. It holds 24 reactions and 21 genes.
The model file names no subsystems; reactions are grouped by the subsystem or pathway that their identifiers have in BiGG, VMH, KEGG or MetaCyc, so a group may be only a fragment of its pathway.
Gene identifiers with a prefix, such as cjb:BN148_1393, appear to be sequence matches in KEGG and can belong to other species.

1. Beta-cystathionase, EC 4.4.1.8
   (2R)-2-azaniumyl-4-{[(2R)-2-azaniumyl-2-carboxylatoethyl]sulfanyl}butanoate + H2O → Homocysteine + NH3 + Pyruvate  (cytosol)
   Genes: cjb:BN148_1393 or cjj:CJJ81176_1392

2. L-Cystine L-Cysteine-Lyase (Deaminating), EC 4.4.1.1, 4.4.1.8
   L-Cystine + H2O ⇌ Thiocysteine + NH3 + Pyruvate  (cytosol)
   Genes: cjb:BN148_1393 or cjj:CJJ81176_1392

3. 5-Methyltetrahydropteroyltriglutamate---Homocysteine S-Methyltransferase, EC 2.1.1.14
   5-Methyltetrahydropteroyltri-L-glutamate + Homocysteine → L-Methionine + Tetrahydropteroyltri-L-glutamate  (cytosol)
   Genes: cjej:N564_01164

4. 5-Methyltetrahydrofolate:L-homocysteine S-methyltransferase, EC 2.1.1.13
   5-Methyltetrahydrofolate + Homocysteine ⇌ L-Methionine + Tetrahydrofolate  (cytosol)
   Genes: daa:AKL17_2636

5. L-Methionine methanethiol-lyase (deaminating), EC 4.4.1.11
   H2O + L-Methionine → MTTL + NH3 + 2-Oxobutyrate  (cytosol)
   Genes: cbi:CLJ_B0032

6. Methionine Adenosyltransferase, EC 2.5.1.6
   H2O + ATP + L-Methionine → Phosphate + PPi + S-Adenosyl-L-methionine + H+  (cytosol)
   Genes: cjx:BN867_10880

7. DNA (cytosine-5-)-methyltransferase, EC 2.1.1.37
   DNA cytosine + S-Adenosyl-L-methionine ⇌ DNA 5-methylcytosine + S-Adenosyl-homocysteine + H+  (cytosol)
   Genes: dsw:QR90_05065 or mani:DP067_03585

8. S-Adenosyl-L-homocysteine homocysteinylribohydrolase, EC 3.2.2.9
   H2O + S-Adenosyl-homocysteine ⇌ S-Ribosylhomocysteine + Adenine  (cytosol)
   Genes: ctak:4412677_00182 or cjn:ICDCCJ07001_110

9. 5'-methylthioadenosine nucleosidase, EC 3.2.2.16, 3.2.2.9
   5-Methylthioadenosine + H2O ⇌ 5-Methylthio-D-ribose + Adenine  (cytosol)
   Genes: ctak:4412677_00182 or cjn:ICDCCJ07001_110

10. S-(5-deoxy-D-ribos-5-yl)-L-homocysteine homocysteine-lyase[(4S)-4,5-dihydroxypentan-2,3-dione-forming], EC 4.4.1.21
   S-Ribosylhomocysteine → N-(3-Oxododecanoyl)homoserine lactone + Homocysteine  (cytosol)
   Genes: cje:Cj1198

11. 5-Methylthio-5-deoxy-D-ribose-1-phosphate ketol-isomerase, EC 5.3.1.23
   methylthioribose-1-phosphate ⇌ methylthioribulose-1-phosphate  (cytosol)
   Genes: aae:aq_2114

12. L-Serine hydro-lyase (deaminating), EC 4.3.1.17
   L-Serine ⇌ Dehydroalanine + H2O  (cytosol)
   Genes: cje:Cj1624c

13. 3-Mercaptolactate:NAD+ oxidoreductase, EC 1.1.1.27
   3-Mercaptolactate + NAD ⇌ NADH + H+ + Mercaptopyruvate  (cytosol)
   Genes: cjej:N564_01129

14. CGT, EC 2.6.1.1, 2.6.1.3
   Mercaptopyruvate + L-Glutamate ⇌ 2-Oxoglutarate + L-Cysteine  (cytosol)
   Genes: cje:Cj0762c

15. L-Cysteate:2-oxoglutarate aminotransferase, EC 2.6.1.1
   L-Cysteate + 2-Oxoglutarate ⇌ 3-Sulfopyruvate + L-Glutamate  (cytosol)
   Genes: cje:Cj0762c

16. 3-Sulfino-L-Alanine:2-Oxoglutarate Aminotransferase, EC 2.6.1.1
   3-Sulfinoalanine + 2-Oxoglutarate ⇌ 3-Sulfinopyruvate + L-Glutamate  (cytosol)
   Genes: cje:Cj0762c

17. (R)-2-hydroxyacid:NAD+ oxidoreductase, EC 1.1.1.272, 1.1.1.337
   (2R)-3-Sulfolactate + NAD ⇌ NADH + H+ + 3-Sulfopyruvate  (cytosol)
   Genes: cje:Cj0532

18. L-Cysteine Hydrogen-Sulfide-Lyase (Deaminating; Pyruvate-Forming), EC 4.1.99.1, 4.4.1.1, 4.4.1.28
   L-Cysteine + H2O → Pyruvate + H2S + NH3 + H+  (cytosol)
   Genes: cjb:BN148_1393 or cjj:CJJ81176_1392

19. O-Acetyl-L-Homoserine:Hydrogen Sulfide S-(3-Amino-3-Carboxypropyl)Transferase, EC 2.5.1.49, 4.2.99.10
   O-Acetyl-L-homoserine + H2S → Acetate + Homocysteine  (cytosol)
   Genes: cjej:N564_01723

20. Cysteine Synthase, EC 2.5.1.47, 2.5.1.65
   H2S + O-Acetyl-L-serine → Acetate + L-Cysteine  (cytosol)
   Genes: cje:Cj0912c

21. L-Cysteine:Nad+ Oxidoreductase, EC 1.8.1.6
   NAD + 2 L-Cysteine ⇌ NADH + H+ + L-Cystine  (cytosol)

22. Homoserine O-Succinyltransferase, EC 2.3.1.46
   Succinyl-CoA + L-Homoserine → O-Succinyl-L-homoserine + CoA  (cytosol)
   Genes: cje:Cj1726c

23. Acetyl-CoA:L-homoserine O-acetyltransferase, EC 2.3.1.31
   Acetyl-CoA + L-Homoserine → CoA + O-Acetyl-L-homoserine  (cytosol)
   Genes: cje:Cj1726c

24. Serine Acetyltransferase, EC 2.3.1.30
   Acetyl-CoA + L-Serine ⇌ CoA + O-Acetyl-L-serine  (cytosol)
   Genes: cje:Cj0763c or lic:LIC_12184

Genes: cjb:BN148_1393, cjj:CJJ81176_1392, cjej:N564_01164, aae:aq_2114, cje:Cj1624c, dsw:QR90_05065, mani:DP067_03585, ctak:4412677_00182, cjn:ICDCCJ07001_110, cjej:N564_01723, cje:Cj0762c, cjej:N564_01129, cje:Cj0532, cje:Cj1198, daa:AKL17_2636, cje:Cj1726c, cje:Cj0912c, cbi:CLJ_B0032, cje:Cj0763c, lic:LIC_12184, cjx:BN867_10880